Atrazine degradation in Pseudomonas aeruginosa PACS2
Subsystem of AGORA2 Pseudomonas aeruginosa PACS2, a genome-scale metabolic model of Pseudomonas aeruginosa PACS2, version 2.01. It holds 4 reactions and 6 genes.
Reactions are grouped by the subsystem they have in other AGORA2 strains.

1. biuret amidohydrolase (BUAMDH)
   Biuret + H2O ⇌ Allophanate + Ammonium  (cytoplasm)
   Genes: WP_003120589.1 or A0K_RS00095 or A0K_RS08545 or WP_003107059.1

2. Biuret amidohydrolase (BURTADH)
   Biuret + H2O + H+ ⇌ CO2 + Ammonium + Urea  (cytoplasm)
   Genes: WP_003120589.1 or A0K_RS08545 or WP_003107059.1 or A0K_RS00095

3. 4-(Ethylamino)-2-hydroxy-6-(isopropylamino)-1,3,5-triazine ethylaminohydrolase (EAHTZNEAH)
   H2O + H+ + Hydroxyatrazine ⇌ Ethylamine + N-Isopropylammelide  (cytoplasm)
   Genes: A0K_RS19535 or WP_009876785.1

4. 4-(Ethylamino)-2-hydroxy-6-(isopropylamino)-1,3,5-triazine ethylaminohydrolase (ETHAHISATEAH)
   2-Chloro-4-hydroxy-6-amino-1,3,5-triazine + H2O ⇌ Hydrochloric Acid + Ammelide  (cytoplasm)
   Genes: WP_009876785.1 or A0K_RS19535